One subsystem of AGORA2 Cutibacterium acnes HL046PA2, a genome-scale metabolic model of Cutibacterium acnes HL046PA2, version 2.01: 8 reactions and 13 genes.

- D-Glutamate <-> L-glutamate in the cytosol. glutamate racemase (EC 5.1.1.3), encoded by 765095.3.454.peg.
- ATP + L-glutamate + H+ <-> ADP + L-Glutamyl 1-phosphate in the cytosol. ATP:L-glutamate 1-phosphotransferase, encoded by WP_002515585.1 or WP_002515073.1 or HMPREF9593_RS06930.
- ATP + L-glutamate + Ammonium -> ADP + L-glutamine + H+ + phosphate in the cytosol. Glutamine Synthetase (EC 6.3.1.2), encoded by 765095.3.781_18.peg or 765095.3.788_18.peg.
- 2 L-glutamate + NADP+ <-> 2-Oxoglutarate + L-glutamine + H+ + NADPH in the cytosol. L-Glutamate:NADP+ oxidoreductase (transaminating) (EC 1.4.1.13), encoded by HMPREF9593_RS05440 and HMPREF9593_RS05435.
- 2-Oxoglutarate + L-glutamine + H+ + NADH -> 2 L-glutamate + NAD+ in the cytosol. glutamate synthase (NADH2) (EC 1.4.1.13), encoded by 765095.3.1250_1.peg or 765095.3.1251_2.peg or 765095.3.2037_2.peg.
- L-glutamate + H2O + NAD+ -> 2-Oxoglutarate + H+ + NADH + Ammonium in the cytosol. glutamate dehydrogenase (NAD) (EC 1.4.1.4), encoded by 765095.3.357_7.peg.
- 1-Pyrroline-5-carboxylate + 2 H2O + NAD+ -> L-glutamate + H+ + NADH in the cytosol. 1-pyrroline-5-carboxylate dehydrogenase (EC 1.5.1.12), encoded by HMPREF9593_RS07840.
- L-Glutamate 5-semialdehyde + H2O + NAD+ -> L-glutamate + 2 H+ + NADH in the cytosol. 1-pyrroline-5-carboxylate dehydrogenase (EC 1.5.1.12), encoded by HMPREF9593_RS07840.

Genes: WP_002515585.1, WP_002515073.1, HMPREF9593_RS06930, 765095.3.781_18.peg, 765095.3.788_18.peg, 765095.3.357_7.peg, HMPREF9593_RS05440, HMPREF9593_RS05435, 765095.3.454.peg, 765095.3.1250_1.peg, 765095.3.1251_2.peg, 765095.3.2037_2.peg, HMPREF9593_RS07840

Subsystem: Glutamate metabolism